Peptidoglycan biosynthesis in Lactobacillus johnsonii
Subsystem of Lactobacillus johnsonii strain W1 (Tjmoutinho/Lactobacillus), a genome-scale metabolic model of Lactobacillus johnsonii. It holds 7 reactions and 4 genes.
The model file names no subsystems; reactions are grouped by the subsystem or pathway that their identifiers have in BiGG, VMH, KEGG or MetaCyc, so a group may be only a fragment of its pathway.

1. UDP-N-acetylmuramoyl-L-alanyl-D-glutamate:L-lysine gamma-ligase (ADP-forming) (rxn02009_c), EC 6.3.2.7
   ATP + L-Lysine + UDP-N-acetylmuramoyl-L-alanyl-D-glutamate <-> ADP + Phosphate + H+ + UDP-N-acetylmuramoyl-L-alanyl-D-glutamyl-L-lysine  (cytosol)
   Genes: 33959_._153_._peg_._1484

2. Undecaprenyl-diphosphate phosphohydrolase (rxn03901_c), EC 3.6.1.27
   H2O + Bactoprenyl diphosphate -> Phosphate + 2 H+ + Undecaprenylphosphate  (cytosol)

3. UDPMurAc(oyl-L-Ala-D-gamma-Glu-L-Lys-D-Ala-D-Ala):undecaprenyl-phosphate phospho-N-acetylmuramoyl-pentapeptide-transferase (rxn03903_c), EC 2.7.8.13
   Undecaprenylphosphate + UDPMurAc(oyl-L-Ala-D-gamma-Glu-L-Lys-D-Ala-D-Ala) <-> UMP + MurAc(oyl-L-Ala-D-gamma-Glu-L-Lys-D-Ala-D-Ala)-diphospho- undecaprenol  (cytosol)
   Genes: 33959_._153_._peg_._1658

4. UDP-N-acetylmuramoyl-L-alanyl-gamma-D-glutamyl-meso-2,6-diaminopimeloyl-D-alanyl-D-alanine:undecaprenyl-phosphate phospho-N-acetylmuramoyl-pentapeptide-transferase (rxn03904_c), EC 2.7.8.13
   Undecaprenylphosphate + UDP-N-acetylmuramoyl-L-alanyl-D-glutamyl-6-carboxy-L-lysyl-D-alanyl- D-alanine <-> UMP + Undecaprenyl-diphospho-N-acetylmuramoyl-L-alanyl-D-glutamyl-meso-2-6-diaminopimeloyl-D-alanyl-D-alanine  (cytosol)
   Genes: 33959_._153_._peg_._1658

5. UDP-N-acetyl-D-glucosamine:undecaprenyl-diphospho-N-acetylmuramoyl-L-alanyl-gamma-D-glutamyl-meso-2,6-diaminopimeloyl-D-alanyl-D-alanine 4-beta-N-acetylglucosaminlytransferase (rxn03408_c), EC 2.4.1.227
   UDP-N-acetylglucosamine + Undecaprenyl-diphospho-N-acetylmuramoyl-L-alanyl-D-glutamyl-meso-2-6-diaminopimeloyl-D-alanyl-D-alanine <-> UDP + Undecaprenyl-diphospho-N-acetylmuramoyl--N-acetylglucosamine-L-ala-D-glu-meso-2-6-diaminopimeloyl-D-ala-D-ala  (cytosol)
   Genes: 33959_._153_._peg_._1660

6. UDP-N-acetyl-D-glucosamine:N-acetyl-alpha-D-muramyl(oyl-L-Ala-gamma-D-Glu-L-Lys-D-Ala-D-Ala)-diphosphoundecaprenol 4-beta-N-acetylglucosaminlytransferase (rxn03933_c), EC 2.4.1.227
   UDP-N-acetylglucosamine + MurAc(oyl-L-Ala-D-gamma-Glu-L-Lys-D-Ala-D-Ala)-diphospho- undecaprenol <-> UDP + Undecaprenyl-diphospho-N-acetylmuramoyl-(N-acetylglucosamine)-L-alanyl-gamma-D-glutamyl-L-lysyl-D-alanyl-D-alanine  (cytosol)
   Genes: 33959_._153_._peg_._1660

7. Undecaprenyl-diphospho-N-acetylmuramoyl-(N-acetylglucosamine)-L-alanyl-gamma-D-glutamyl-L-lysyl-D-alanyl-D-alanine:ammonia ligase (ADP-forming) (rxn03407_c), EC 6.3.5.-
   ATP + NH3 + Undecaprenyl-diphospho-N-acetylmuramoyl-(N-acetylglucosamine)-L-alanyl-gamma-D-glutamyl-L-lysyl-D-alanyl-D-alanine -> ADP + Phosphate + H+ + Undecaprenyl-diphospho-N-acetylmuramoyl-(N-acetylglucosamine)-L-alanyl-D-isoglutaminyl-L-lysyl-D-alanyl-D-alanine  (cytosol)
   Genes: 33959_._153_._peg_._1490